OptFlux repository model yeast_7.6: Streptomycin biosynthesis
Organism: Saccharomyces cerevisiae S288C
1 reaction and 3 genes.
The model file names no subsystems; reactions are grouped by the subsystem or pathway that their identifiers have in BiGG, VMH, KEGG or MetaCyc, so a group may be only a fragment of its pathway.

1. hexokinase (D-glucose:ATP)
   ATP + D-glucose -> ADP + D-glucose 6-phosphate + H+  (cytoplasm)
   Genes: GLK1 or HXK1 or HXK2
   Evidence: PMID 6394965